One subsystem of Achromobacter xylosoxidans GCA_042235685.1 (cristalzucsd/Achromobacter_xylosoxidans), a genome-scale metabolic model of Achromobacter xylosoxidans: 22 reactions and 40 genes.
The model file names no subsystems; reactions are grouped by the subsystem or pathway that their identifiers have in BiGG, VMH, KEGG or MetaCyc, so a group may be only a fragment of its pathway.

- 2-Oxoglutarate + L-Phenylalanine <-> Phenylpyruvate + L-Glutamate in the cytoplasm. Phenylalanine transaminase (EC 2.6.1.57, 2.6.1.5, 2.6.1.9, 2.6.1.1), encoded by G_XHF46072__46__1 or G_XHF46525__46__1 or G_XHF47466__46__1 or G_XHF48381__46__1 or G_XHF48277__46__1 or G_XHF48277__46__1 or G_XHF48424__46__1 or G_XHF48840__46__1 or G_XHF43535__46__1 or G_XHF43705__46__1 or G_XHF44003__46__1 or G_XHF44003__46__1 or G_XHF45096__46__1 or G_XHF45398__46__1 or G_XHF46922__46__1 or G_XHF48863__46__1 or G_XHF45605__46__1 or G_XHF47277__46__1.
- 2-Oxoglutarate + L-Tyrosine <-> 3-(4-Hydroxyphenyl)pyruvate + L-Glutamate in the cytoplasm. Tyrosine transaminase (EC 2.6.1.57, 2.6.1.5, 2.6.1.9, 2.6.1.1), encoded by G_XHF48863__46__1 or G_XHF46502__46__1.
- H+ + Prephenate <-> Phenylpyruvate + H2O + CO2 in the cytoplasm. Prephenate dehydratase (EC 4.2.1.91, 4.2.1.51), encoded by G_XHF49121__46__1.
- Nicotinamide adenine dinucleotide phosphate + Quinate -> 2 H+ + 3-Dehydroquinate + Nicotinamide adenine dinucleotide phosphate - reduced in the cytoplasm. Quinate dehydrogenase (NADP), encoded by G_XHF44962__46__1.
- 3-Dehydroquinate -> 3-Dehydroshikimate + H2O in the cytoplasm. 3-dehydroquinate dehydratase, irreversible (EC 4.2.1.10), encoded by G_XHF46092__46__1.
- H+ + 3-Dehydroshikimate + Nicotinamide adenine dinucleotide phosphate - reduced <-> Shikimate + Nicotinamide adenine dinucleotide phosphate in the cytoplasm. Shikimate dehydrogenase (EC 1.1.1.25, 1.1.1.282), encoded by G_XHF46080__46__1 or G_XHF46080__46__1 or G_XHF43738__46__1 or G_XHF44962__46__1.
- Shikimate + ATP -> H+ + ADP + Shikimate 5-phosphate in the cytoplasm. Shikimate kinase (EC 2.7.1.71), encoded by G_XHF45308__46__1.
- Phosphoenolpyruvate + Shikimate 5-phosphate <-> Phosphate + 5-O-(1-Carboxyvinyl)-3-phosphoshikimate in the cytoplasm. 3-phosphoshikimate 1-carboxyvinyltransferase (EC 2.5.1.19), encoded by G_XHF46924__46__1.
- 5-O-(1-Carboxyvinyl)-3-phosphoshikimate -> Phosphate + Chorismate in the cytoplasm. Chorismate synthase (EC 4.2.3.5), encoded by G_XHF47310__46__1.
- Chorismate -> Prephenate in the cytoplasm. Chorismate mutase (EC 5.4.99.5), encoded by G_XHF46921__46__1.
- Nicotinamide adenine dinucleotide + Prephenate -> 3-(4-Hydroxyphenyl)pyruvate + Nicotinamide adenine dinucleotide - reduced + CO2 in the cytoplasm. Prephenate dehydrogenase (EC 1.3.1.12), encoded by G_XHF46923__46__1.
- Chorismate + L-Glutamine -> H+ + L-Glutamate + Anthranilate + Pyruvate in the cytoplasm. Anthranilate synthase (EC 4.1.3.27), encoded by G_XHF45774__46__1 and (G_XHF45775__46__1 or G_XHF45775__46__1 or G_XHF45775__46__1).
- Anthranilate + 5-Phospho-alpha-D-ribose 1-diphosphate -> N-(5-Phospho-D-ribosyl)anthranilate + Diphosphate in the cytoplasm. Anthranilate phosphoribosyltransferase (EC 2.4.2.18), encoded by G_XHF45773__46__1.
- N-(5-Phospho-D-ribosyl)anthranilate -> 1-(2-Carboxyphenylamino)-1-deoxy-D-ribulose 5-phosphate in the cytoplasm. Phosphoribosylanthranilate isomerase (irreversible) (EC 5.3.1.24), encoded by G_XHF47327__46__1 or G_XHF47327__46__1.
- H+ + 1-(2-Carboxyphenylamino)-1-deoxy-D-ribulose 5-phosphate -> C'-(3-Indolyl)-glycerol 3-phosphate + H2O + CO2 in the cytoplasm. Indole-3-glycerol-phosphate synthase (EC 4.1.1.48), encoded by G_XHF45772__46__1.
- C'-(3-Indolyl)-glycerol 3-phosphate -> Glyceraldehyde 3-phosphate + Indole in the cytoplasm. Tryptophan synthase (indoleglycerol phosphate) (EC 4.1.2.8, 4.2.1.20), encoded by (G_XHF48771__46__1 or G_XHF46753__46__1) and (G_XHF46754__46__1 or G_XHF48770__46__1).
- L-Tryptophan + H2O <-> Ammonium + Indole + Pyruvate in the cytoplasm. Tryptophanase (L-tryptophan) (EC 4.1.99.1), encoded by G_XHF46975__46__1.
- L-Serine + Indole -> L-Tryptophan + H2O in the cytoplasm. Tryptophan synthase (indole) (EC 4.2.1.122, 4.2.1.20), encoded by (G_XHF46753__46__1 or G_XHF48771__46__1) and (G_XHF46754__46__1 or G_XHF48770__46__1).
- L-Serine + C'-(3-Indolyl)-glycerol 3-phosphate -> Glyceraldehyde 3-phosphate + L-Tryptophan + H2O in the cytoplasm. Tryptophan synthase (indoleglycerol phosphate) (EC 4.2.1.20), encoded by (G_XHF46753__46__1 or G_XHF48771__46__1) and (G_XHF46754__46__1 or G_XHF48770__46__1).
- Nicotinamide adenine dinucleotide + Quinate -> 2 H+ + 3-Dehydroquinate + Nicotinamide adenine dinucleotide - reduced in the cytoplasm. Quinate dehydrogenase (EC 1.1.1.24, 1.1.1.282), encoded by G_XHF44962__46__1.
- Phosphoenolpyruvate + D-Erythrose 4-phosphate + H2O -> Phosphate + 2-Dehydro-3-deoxy-D-arabino-heptonate 7-phosphate in the cytoplasm. 3-deoxy-D-arabino-heptulosonate 7-phosphate synthetase (EC 2.5.1.54), encoded by G_XHF47089__46__1 or G_XHF48045__46__1.
- 2-Dehydro-3-deoxy-D-arabino-heptonate 7-phosphate -> Phosphate + 3-Dehydroquinate in the cytoplasm. 3-dehydroquinate synthase (EC 4.2.3.4), encoded by G_XHF45307__46__1.

Subsystem: Tyrosine, Tryptophan, and Phenylalanine Metabolism